A KEGG organism pathway
Organism: Staphylococcus aureus subsp. aureus ED98 (Prokaryotes > Bacteria > Bacilli > Staphylococcus)
Derived from the reference map by orthology, which does not show that the pathway is active here.

Reactions:
3-Oxo-OPC8-CoA => OPC6-CoA. OPC6-CoA + Acetyl-CoA <=> CoA + 3-Oxo-OPC8-CoA (R07891, EC 2.3.1.16). Catalysed by acetyl-CoA acyltransferase: SAAV_0196.
3-Oxo-OPC6-CoA => OPC4-CoA. OPC4-CoA + Acetyl-CoA <=> CoA + 3-Oxo-OPC6-CoA (R07895, EC 2.3.1.16). Catalysed by acetyl-CoA acyltransferase: SAAV_0196.
3-Oxo-OPC4-CoA => (+)-7-Isojasmonic acid CoA. (+)-7-Isojasmonic acid CoA + Acetyl-CoA <=> CoA + 3-Oxo-OPC4-CoA (R07899, EC 2.3.1.16). Catalysed by acetyl-CoA acyltransferase: SAAV_0196.

The pathway described above: alpha-Linolenic acid metabolism - Staphylococcus aureus subsp. aureus ED98
KEGG pathway sad00592
Class: Metabolism > Lipid metabolism
